One subsystem of SRR9206149.asm1 (Gibbons-Lab/2021_microbiome_course_data), a genome-scale metabolic model of an organism or community that the file does not name: 8 reactions and 4 genes.
The model file names no subsystems; reactions are grouped by the subsystem or pathway that their identifiers have in BiGG, VMH, KEGG or MetaCyc, so a group may be only a fragment of its pathway.

1. HMEDS
   2-C-methyl-D-erythritol 2,4-cyclodiphosphate + 2 Reduced ferredoxin -> 2 Oxidized ferredoxin + H2O + Hmbpp c  (cytosol)
   Genes: k141_29_2

2. HMEDR
   2 H+ + Hmbpp c + NADH -> H2O + Isopentenyl diphosphate + NAD+  (cytosol)
   Genes: k141_91_187

3. DCPDPS
   Farnesyl diphosphate + 7 Isopentenyl diphosphate -> (E,E,E,E,E,E,E,Z,Z) Decaprenyl diphosphate + 7 Diphosphate  (cytosol)

4. UDPDPS2
   (E,E,E,E,E,E,E,Z,Z) Decaprenyl diphosphate + Isopentenyl diphosphate + H+ -> Diphosphate + Undecaprenyl diphosphate  (cytosol)
   Genes: k141_140_26

5. Decaprenyl synthase, EC 2.5.1.91
   Farnesyl diphosphate + 7 Isopentenyl diphosphate -> All trans Decaprenyl diphosphate + 7 Diphosphate  (cytosol)
   Genes: k141_140_26 or k141_40_6

6. Undecaprenyl-diphosphate synthase
   All trans Decaprenyl diphosphate + Isopentenyl diphosphate + H+ -> Diphosphate + Undecaprenyl diphosphate  (cytosol)
   Genes: k141_140_26

7. IPDPUDCT
   Geranylgeranyl diphosphate + 7 Isopentenyl diphosphate + H+ -> 7 Diphosphate + Undecaprenyl diphosphate  (cytosol)
   Genes: k141_140_26

8. 2C-methyl-D-erythritol 2,4 cyclodiphosphate dehydratase
   2-C-methyl-D-erythritol 2,4-cyclodiphosphate + H+ -> 1-hydroxy-2-methyl-2-(E)-butenyl 4-diphosphate + H2O  (cytosol)
   Genes: k141_29_2

Subsystem: Polyprenyl Metabolism